One subsystem of AGORA2 Enterococcus faecalis TX0027, a genome-scale metabolic model of Enterococcus faecalis TX0027, version 2.01: 3 reactions and 7 genes.

1. Biotin-amide amidohydrolase
   Biotin amide + H2O ⇌ Biotin + Ammonium  (cytosol)
   Genes: HMPREF9501_RS10130 or HMPREF9501_RS15435

2. biotin-carboxyl-carrier-protein:carbon-dioxide ligase (ADP-forming)
   Holocarboxylase (biotin covalent bound to Lys residue of apoC) + ATP + Bicarbonate → ADP + Carboxybiotin-carboxyl-carrier protein + H+ + phosphate  (cytosol)
   Genes: (unknown gene and HMPREF9501_RS18705 and HMPREF9501_RS08090 and HMPREF9501_RS08080) or (WP_002389356.1 or WP_002399033.1)

3. Biotinidase (Biotin), EC 3.5.1.12
   Biocytin + H2O → Biotin + L-lysine  (cytosol)
   Genes: HMPREF9501_RS10130 or HMPREF9501_RS15435

Subsystem: Biotin metabolism